Path2Models BMID000000142544: genome-scale metabolic model of Chlamydia trachomatis serovar E (strain Sweden2)
Generated automatically from KEGG and MetaCyc with the SuBliMinaL Toolbox for the Path2Models project (PMID 24180668). The file also holds 915 placeholder transport steps without genes, one for each metabolite, which are not listed.

The model has 817 reactions, 1770 metabolites and 452 genes. Metabolites by compartment: intracellular 869, extracellular 868, biomass 33.
The model assigns no subsystems; reactions are grouped by the KEGG pathway of their KEGG reaction, so a group may be only a fragment of its pathway. Arrows are two-way because the pipeline did not curate directions.

Subsystems (reactions, genes):
- Reactions with no subsystem: 363, 149
- Purine metabolism: 48, 38
- Pyrimidine metabolism: 45, 36
- Fatty acid biosynthesis: 43, 11
- Glycolysis / Gluconeogenesis: 27, 32
- Aminoacyl-tRNA biosynthesis: 26, 42
- Pyruvate metabolism: 22, 23
- One carbon pool by folate: 21, 8
- Citrate cycle (TCA cycle): 20, 17
- Carbon fixation in photosynthetic organisms: 18, 20
- Phenylalanine, tyrosine and tryptophan biosynthesis: 17, 18
- Pentose phosphate pathway: 15, 20
- Terpenoid backbone biosynthesis: 15, 18
- Valine, leucine and isoleucine degradation: 14, 10
- Carbon fixation pathways in prokaryotes: 14, 19
- Peptidoglycan biosynthesis: 13, 15
- Folate biosynthesis: 13, 6
- Biotin metabolism: 13, 7
- Porphyrin and chlorophyll metabolism: 13, 20
- Methane metabolism: 12, 16
- Amino sugar and nucleotide sugar metabolism: 12, 17
- Ubiquinone and other terpenoid-quinone biosynthesis: 12, 4
- Lysine biosynthesis: 12, 16
- Glycerophospholipid metabolism: 12, 21
- Lipopolysaccharide biosynthesis: 12, 16
- Glycine, serine and threonine metabolism: 10, 15
- Riboflavin metabolism: 10, 10
- Starch and sucrose metabolism: 9, 10
- Glyoxylate and dicarboxylate metabolism: 8, 5
- Fructose and mannose metabolism: 7, 9
- Biosynthesis of unsaturated fatty acids: 7, 4
- Valine, leucine and isoleucine biosynthesis: 7, 2
- Pantothenate and CoA biosynthesis: 7, 5
- Cysteine and methionine metabolism: 5, 6
- Selenocompound metabolism: 5, 3
- Sulfur metabolism: 5, 2
- Galactose metabolism: 5, 2
- Glutathione metabolism: 4, 5
- Alanine, aspartate and glutamate metabolism: 4, 3
- Nicotinate and nicotinamide metabolism: 4, 2
- Lipoic acid metabolism: 4, 5
- Butanoate metabolism: 4, 4
- Propanoate metabolism: 3, 6
- D-Glutamine and D-glutamate metabolism: 3, 3
- Thiamine metabolism: 3, 5
- Glucosinolate biosynthesis: 3, 1
- Lysine degradation: 2, 3
- Glycerolipid metabolism: 2, 7
- Monoterpenoid biosynthesis: 2, 0
- Inositol phosphate metabolism: 1, 2
- Pentose and glucuronate interconversions: 1, 2
- Cyanoamino acid metabolism: 1, 2
- Benzoxazinoid biosynthesis: 1, 2
- Tetracycline biosynthesis: 1, 4
- Aflatoxin biosynthesis: 1, 4
- Zeatin biosynthesis: 1, 1
- Biosynthesis of ansamycins: 1, 1
- Toluene degradation: 1, 1
- Arginine and proline metabolism: 1, 1
- Fatty acid elongation: 1, 0
- Phenylalanine metabolism: 1, 1
- Tropane, piperidine and pyridine alkaloid biosynthesis: 1, 1
- D-Alanine metabolism: 1, 1
- alpha-Linolenic acid metabolism: 1, 1

Biomass reaction BIOMASS_REACTION: glycine + L-tyrosine zwitterion + L-aspartate(1-) + L-lysinium(1+) + L-threonine zwitterion + L-isoleucine zwitterion + L-leucine zwitterion + L-valine zwitterion + L-argininium(1+) + L-asparagine zwitterion + glutamate(1-) + L-glutamine zwitterion + L-proline + L-histidine zwitterion + L-alanine zwitterion + L-serine + L-cysteine zwitterion + L-methionine zwitterion + L-phenylalanine + L-tryptophan zwitterion + AMP + GMP(3-) + CMP + UMP(2-) + dAMP + dGMP(2-) + dCMP(2-) + dTMP + glycogen + ATP => ADP + phosphate + biomass